Peptidoglycan biosynthesis in Lacticaseibacillus paracasei subsp. paracasei
Subsystem of Lactobacillus paracasei subsp. paracasei CNCM I-4649 (Tjmoutinho/Lactobacillus), a genome-scale metabolic model of Lacticaseibacillus paracasei subsp. paracasei. It holds 7 reactions and 5 genes.
The model file names no subsystems; reactions are grouped by the subsystem or pathway that their identifiers have in BiGG, VMH, KEGG or MetaCyc, so a group may be only a fragment of its pathway.

- ATP + L-Lysine + UDP-N-acetylmuramoyl-L-alanyl-D-glutamate <-> ADP + Phosphate + H+ + UDP-N-acetylmuramoyl-L-alanyl-D-glutamyl-L-lysine in the cytosol. UDP-N-acetylmuramoyl-L-alanyl-D-glutamate:L-lysine gamma-ligase (ADP-forming) (EC 6.3.2.7), encoded by 1256211_._3_._peg_._1863.
- H2O + Bactoprenyl diphosphate -> Phosphate + 2 H+ + Undecaprenylphosphate in the cytosol. Undecaprenyl-diphosphate phosphohydrolase (EC 3.6.1.27), encoded by 1256211_._3_._peg_._1755.
- Undecaprenylphosphate + UDPMurAc(oyl-L-Ala-D-gamma-Glu-L-Lys-D-Ala-D-Ala) <-> UMP + MurAc(oyl-L-Ala-D-gamma-Glu-L-Lys-D-Ala-D-Ala)-diphospho- undecaprenol in the cytosol. UDPMurAc(oyl-L-Ala-D-gamma-Glu-L-Lys-D-Ala-D-Ala):undecaprenyl-phosphate phospho-N-acetylmuramoyl-pentapeptide-transferase (EC 2.7.8.13), encoded by 1256211_._3_._peg_._689.
- Undecaprenylphosphate + UDP-N-acetylmuramoyl-L-alanyl-D-glutamyl-6-carboxy-L-lysyl-D-alanyl- D-alanine <-> UMP + Undecaprenyl-diphospho-N-acetylmuramoyl-L-alanyl-D-glutamyl-meso-2-6-diaminopimeloyl-D-alanyl-D-alanine in the cytosol. UDP-N-acetylmuramoyl-L-alanyl-gamma-D-glutamyl-meso-2,6-diaminopimeloyl-D-alanyl-D-alanine:undecaprenyl-phosphate phospho-N-acetylmuramoyl-pentapeptide-transferase (EC 2.7.8.13), encoded by 1256211_._3_._peg_._689.
- UDP-N-acetylglucosamine + Undecaprenyl-diphospho-N-acetylmuramoyl-L-alanyl-D-glutamyl-meso-2-6-diaminopimeloyl-D-alanyl-D-alanine <-> UDP + Undecaprenyl-diphospho-N-acetylmuramoyl--N-acetylglucosamine-L-ala-D-glu-meso-2-6-diaminopimeloyl-D-ala-D-ala in the cytosol. UDP-N-acetyl-D-glucosamine:undecaprenyl-diphospho-N-acetylmuramoyl-L-alanyl-gamma-D-glutamyl-meso-2,6-diaminopimeloyl-D-alanyl-D-alanine 4-beta-N-acetylglucosaminlytransferase (EC 2.4.1.227), encoded by 1256211_._3_._peg_._691.
- UDP-N-acetylglucosamine + MurAc(oyl-L-Ala-D-gamma-Glu-L-Lys-D-Ala-D-Ala)-diphospho- undecaprenol <-> UDP + Undecaprenyl-diphospho-N-acetylmuramoyl-(N-acetylglucosamine)-L-alanyl-gamma-D-glutamyl-L-lysyl-D-alanyl-D-alanine in the cytosol. UDP-N-acetyl-D-glucosamine:N-acetyl-alpha-D-muramyl(oyl-L-Ala-gamma-D-Glu-L-Lys-D-Ala-D-Ala)-diphosphoundecaprenol 4-beta-N-acetylglucosaminlytransferase (EC 2.4.1.227), encoded by 1256211_._3_._peg_._691.
- ATP + NH3 + Undecaprenyl-diphospho-N-acetylmuramoyl-(N-acetylglucosamine)-L-alanyl-gamma-D-glutamyl-L-lysyl-D-alanyl-D-alanine -> ADP + Phosphate + H+ + Undecaprenyl-diphospho-N-acetylmuramoyl-(N-acetylglucosamine)-L-alanyl-D-isoglutaminyl-L-lysyl-D-alanyl-D-alanine in the cytosol. Undecaprenyl-diphospho-N-acetylmuramoyl-(N-acetylglucosamine)-L-alanyl-gamma-D-glutamyl-L-lysyl-D-alanyl-D-alanine:ammonia ligase (ADP-forming) (EC 6.3.5.-), encoded by 1256211_._3_._peg_._1395.

Genes: 1256211_._3_._peg_._691, 1256211_._3_._peg_._689, 1256211_._3_._peg_._1863, 1256211_._3_._peg_._1395, 1256211_._3_._peg_._1755